One subsystem of . (ModelSEED/MicrobiomeNotebooks), a genome-scale metabolic model of Bacteroides finegoldii DSM 17565: 5 reactions and 3 genes.
The model file names no subsystems; reactions are grouped by the subsystem or pathway that their identifiers have in BiGG, VMH, KEGG or MetaCyc, so a group may be only a fragment of its pathway.

1. L-lysine carboxy-lyase (cadaverine-forming), EC 4.1.1.18
   L-Lysine + H+ → CO2 + Cadaverine  (cytosol)
   Genes: DLBDDB_02815

2. L-Lysine 2,3-aminomutase, EC 5.4.3.2
   L-Lysine ⇌ L-beta-Lysine  (cytosol)
   Genes: DLBDDB_09790

3. N6-(L-1,3-Dicarboxypropyl)-L-lysine:NAD+ oxidoreductase, EC 1.5.1.9
   H2O + NAD + Saccharopine ⇌ NADH + L-Glutamate + H+ + 2-Aminoadipate 6-semialdehyde  (cytosol)
   Genes: DLBDDB_18455

4. L-2-Aminoadipate-6-semialdehyde:NAD+ 6-oxidoreductase, EC 1.2.1.31
   H2O + NAD + 2-Aminoadipate 6-semialdehyde → NADH + 2 H+ + L-2-Aminoadipate  (cytosol)

5. 6-Amino-2-oxohexanoate cyclation
   2-Oxo-6-aminocaproate → H2O + H+ + delta1-Piperideine-2-carboxylate  (cytosol)

Genes: DLBDDB_02815, DLBDDB_09790, DLBDDB_18455

Subsystem: Lysine degradation